# Cobalamin transport and metabolism - Prochlorococcus marinus subsp. marinus CCMP1375
KEGG pathway pma04980
Organism: Prochlorococcus marinus subsp. marinus CCMP1375 (Prokaryotes > Bacteria > Cyanobacteriota > Prochlorococcus)
Projected from a reference pathway through KEGG orthologs, so not all of it need apply to this organism.
Class: Organismal Systems > Digestive system

Interactions and regulation (reference wiring, genes placed by orthology):
- Key: -> activation, -| inhibition, => induced expression, =| repressed expression, --- binding, -+- dissociation, ..> indirect effect, -/- lost interaction, ... state change.
- ctuR -> Cob(II)alamin (binding/association)

Genes:
- ctuR (Pro_0275): ATP:corrinoid adenosyltransferase [K00798; EC 2.5.1.17]
- metH (Pro_0959): 5-methyltetrahydrofolate--homocysteine methyltransferase [K00548; EC 2.1.1.13]
